A KEGG organism pathway
Organism: Marinobacter sp. NP-4(2019) (Prokaryotes > Bacteria > other Gammaproteobacteria > Marinobacter) (part 4 of 9)
The steps and any description are KEGG's general ones. This genome's genes are matched to them by orthology.

Reaction sequence 39:
1) beta-D-Glucose 6-phosphate <=> D-Glucono-1,5-lactone 6-phosphate. beta-D-Glucose 6-phosphate + NADP+ <=> D-Glucono-1,5-lactone 6-phosphate + NADPH + H+ (R02736, EC 1.1.1.363, 1.1.1.49). Catalysed by glucose-6-phosphate 1-dehydrogenase: zwf (EHN06_12500).
2) D-Glucono-1,5-lactone 6-phosphate <=> 6-Phospho-D-gluconate. D-Glucono-1,5-lactone 6-phosphate + H2O <=> 6-Phospho-D-gluconate (R02035, EC 3.1.1.31). Catalysed by 6-phosphogluconolactonase: pgl (EHN06_12495).
3) 6-Phospho-D-gluconate <=> 2-Dehydro-3-deoxy-6-phospho-D-gluconate. 6-Phospho-D-gluconate <=> 2-Dehydro-3-deoxy-6-phospho-D-gluconate + H2O (R02036, EC 4.2.1.12). Catalysed by phosphogluconate dehydratase: EHN06_12285.
4) 2-Dehydro-3-deoxy-6-phospho-D-gluconate <=> D-Glyceraldehyde 3-phosphate + Pyruvate (R05605, EC 4.1.2.14). Catalysed by 2-dehydro-3-deoxyphosphogluconate aldolase / (4S)-4-hydroxy-2-oxoglutarate aldolase: EHN06_12490.

Reaction sequence 40:
1) Sulfate <=> Adenylyl sulfate. ATP + Sulfate <=> Diphosphate + Adenylyl sulfate (R00529, EC 2.7.7.4). Catalysed by sulfate adenylyltransferase subunit 1: cysN (EHN06_13730), cysN (EHN06_14215); sulfate adenylyltransferase subunit 2: cysD (EHN06_13735), cysD (EHN06_14210).
2) Adenylyl sulfate <=> 3'-Phosphoadenylyl sulfate. ATP + Adenylyl sulfate <=> ADP + 3'-Phosphoadenylyl sulfate (R00509, EC 2.7.1.25). Catalysed by adenylylsulfate kinase: cysC (EHN06_13725).
3) 3'-Phosphoadenylyl sulfate <=> Sulfite. Thioredoxin + 3'-Phosphoadenylyl sulfate <=> Thioredoxin disulfide + Sulfite + Adenosine 3',5'-bisphosphate (R02021, EC 1.8.4.8). Catalysed by phosphoadenosine phosphosulfate reductase: EHN06_11200.
4) Sulfite <=> Hydrogen sulfide. Hydrogen sulfide + 3 NADP+ + 3 H2O <=> Sulfite + 3 NADPH + 3 H+ (R00858, EC 1.8.1.2). Catalysed by sulfite reductase (NADPH) flavoprotein alpha-component: EHN06_20595; sulfite reductase (NADPH) hemoprotein beta-component: EHN06_10925.

Reaction sequence 41:
1) Catechol <=> cis,cis-Muconate. Catechol + Oxygen <=> cis,cis-Muconate (R00817, EC 1.13.11.1). Catalysed by catechol 1,2-dioxygenase: catA (EHN06_02075).
2) cis,cis-Muconate <=> (S)-5-Oxo-2,5-dihydrofuran-2-acetate (R06989, EC 5.5.1.1). Catalysed by muconate cycloisomerase: EHN06_02065.
3) (S)-5-Oxo-2,5-dihydrofuran-2-acetate <=> 2-Oxo-2,3-dihydrofuran-5-acetate (R06990, EC 5.3.3.4). Catalysed by muconolactone D-isomerase: catC (EHN06_02070).
4) 2-Oxo-2,3-dihydrofuran-5-acetate <=> 3-Oxoadipate. 2-Oxo-2,3-dihydrofuran-5-acetate + H2O <=> 3-Oxoadipate (R02991, EC 3.1.1.24). Catalysed by 3-oxoadipate enol-lactonase: EHN06_02035.

Reaction sequence 42:
1) 3-Methyl-2-oxobutanoic acid + Acetyl-CoA <=> alpha-Isopropylmalate. alpha-Isopropylmalate + CoA <=> Acetyl-CoA + 3-Methyl-2-oxobutanoic acid + H2O (R01213, EC 2.3.3.13). Catalysed by 2-isopropylmalate synthase: EHN06_04770, leuA (EHN06_11860).
2) alpha-Isopropylmalate => (2R,3S)-3-Isopropylmalate. alpha-Isopropylmalate <=> 2-Isopropylmaleate + H2O (R03968, EC 4.2.1.33). Catalysed by 3-isopropylmalate/(R)-2-methylmalate dehydratase large subunit: leuC (EHN06_11110); 3-isopropylmalate/(R)-2-methylmalate dehydratase small subunit: leuD (EHN06_11105). Then: (2R,3S)-3-Isopropylmalate <=> 2-Isopropylmaleate + H2O (R04001, EC 4.2.1.33). Catalysed by 3-isopropylmalate/(R)-2-methylmalate dehydratase large subunit: leuC; 3-isopropylmalate/(R)-2-methylmalate dehydratase small subunit: leuD.
3) (2R,3S)-3-Isopropylmalate <=> 4-Methyl-2-oxopentanoate. (2R,3S)-3-Isopropylmalate + NAD+ <=> (2S)-2-Isopropyl-3-oxosuccinate + NADH + H+ (R04426, EC 1.1.1.85). Catalysed by 3-isopropylmalate dehydrogenase: leuB (EHN06_11100). Then: 4-Methyl-2-oxopentanoate + CO2 <=> (2S)-2-Isopropyl-3-oxosuccinate (R01652). Non-enzymatic.

Reaction sequence 43 (genes listed for only part of it):
1) Acetyl-CoA <=> Malonyl-CoA. ATP + Acetyl-CoA + HCO3- <=> ADP + Orthophosphate + Malonyl-CoA (R00742, EC 6.4.1.2). Catalysed by acetyl-CoA carboxylase, biotin carboxylase subunit: accC (EHN06_17725); acetyl-CoA carboxylase carboxyl transferase subunit alpha: accA (EHN06_08005); acetyl-CoA carboxylase carboxyl transferase subunit beta: EHN06_11065; acetyl-CoA carboxylase biotin carboxyl carrier protein: EHN06_17720.
2) Malonyl-CoA <=> Malonyl-[acyl-carrier protein]. Malonyl-CoA + Acyl-carrier protein <=> CoA + Malonyl-[acyl-carrier protein] (R01626, EC 2.3.1.39). Catalysed by [acyl-carrier-protein] S-malonyltransferase: fabD (EHN06_12740).
3) From the substrate of step 1: Acetyl-CoA <=> Acetyl-[acyl-carrier protein]. Reaction R01624. No gene is listed for this step.
4) Acetyl-[acyl-carrier protein] + Malonyl-[acyl-carrier protein] <=> Acetoacetyl-[acp]. Reaction R04355 (EHN06_05245, EHN06_16690, fabF), as in step 1 of reaction sequence 1.
* Alternative to steps 3-4: Acetyl-CoA + Malonyl-[acyl-carrier protein] <=> Acetoacetyl-[acp]. Acetyl-CoA + Malonyl-[acyl-carrier protein] <=> Acetoacetyl-[acp] + CoA + CO2 (R10707, EC 2.3.1.180). Catalysed by 3-oxoacyl-[acyl-carrier-protein] synthase III: EHN06_09735.

Reaction sequence 44:
1) D-Glucose 1-phosphate <=> dTDP-glucose. dTTP + D-Glucose 1-phosphate <=> Diphosphate + dTDP-glucose (R02328, EC 2.7.7.24). Catalysed by glucose-1-phosphate thymidylyltransferase: rfbA (EHN06_13845).
2) dTDP-glucose <=> dTDP-4-oxo-6-deoxy-D-glucose. dTDP-glucose <=> dTDP-4-oxo-6-deoxy-D-glucose + H2O (R06513, EC 4.2.1.46). Catalysed by dTDP-glucose 4,6-dehydratase: rfbB (EHN06_13855).
3) dTDP-4-oxo-6-deoxy-D-glucose <=> dTDP-4-dehydro-beta-L-rhamnose (R06514, EC 5.1.3.13). Catalysed by dTDP-4-dehydrorhamnose 3,5-epimerase: rfbC (EHN06_13840).
4) dTDP-4-dehydro-beta-L-rhamnose <=> dTDP-L-rhamnose. dTDP-L-rhamnose + NADP+ <=> dTDP-4-dehydro-beta-L-rhamnose + NADPH + H+ (R02777, EC 1.1.1.133). Catalysed by dTDP-4-dehydrorhamnose reductase: EHN06_05235, rfbD (EHN06_13850).

Reaction sequence 45:
1) Octanoyl-[acp] <=> [Lipoyl-carrier protein E2]-N6-octanoyl-L-lysine. Octanoyl-[acp] + Lipoyl-carrier protein E2 <=> [Lipoyl-carrier protein E2]-N6-octanoyl-L-lysine + Acyl-carrier protein (R12427, EC 2.3.1.181). Catalysed by lipoyl(octanoyl) transferase: lipB (EHN06_05130).
2) [Lipoyl-carrier protein E2]-N6-octanoyl-L-lysine <=> Enzyme N6-(dihydrolipoyl)lysine. [Lipoyl-carrier protein E2]-N6-octanoyl-L-lysine + [Fe-S] cluster scaffold protein carrying a [4Fe-4S]2+ cluster + 2 S-Adenosyl-L-methionine + 2 Reduced [2Fe-2S] ferredoxin + 8 H+ <=> Enzyme N6-(dihydrolipoyl)lysine + [Fe-S] cluster scaffold protein + 2 Hydrogen sulfide + 4 Fe2+ + 2 L-Methionine + 2 5'-Deoxyadenosine + 2 Oxidized [2Fe-2S] ferredoxin (R12423, EC 2.8.1.8). Catalysed by lipoyl synthase: lipA (EHN06_05280).
3) From the substrate of step 1: Octanoyl-[acp] <=> [Glycine cleavage system H]-N6-octanoyl-L-lysine. Octanoyl-[acp] + Glycine cleavage system H <=> [Glycine cleavage system H]-N6-octanoyl-L-lysine + Acyl-carrier protein (R12428, EC 2.3.1.181). Catalysed by lipoyl(octanoyl) transferase: lipB.
4) [Glycine cleavage system H]-N6-octanoyl-L-lysine <=> Dihydrolipoylprotein. [Glycine cleavage system H]-N6-octanoyl-L-lysine + [Fe-S] cluster scaffold protein carrying a [4Fe-4S]2+ cluster + 2 S-Adenosyl-L-methionine + 2 Reduced [2Fe-2S] ferredoxin + 8 H+ <=> Dihydrolipoylprotein + [Fe-S] cluster scaffold protein + 2 Hydrogen sulfide + 4 Fe2+ + 2 L-Methionine + 2 5'-Deoxyadenosine + 2 Oxidized [2Fe-2S] ferredoxin (R12424, EC 2.8.1.8). Catalysed by lipoyl synthase: lipA.

Reaction sequence 46:
1) UDP-N-acetyl-alpha-D-glucosamine <=> UDP-N-acetyl-2-amino-2-deoxy-D-glucuronate. UDP-N-acetyl-alpha-D-glucosamine + 2 NAD+ + H2O <=> UDP-N-acetyl-2-amino-2-deoxy-D-glucuronate + 2 NADH + 2 H+ (R00421, EC 1.1.1.136). Catalysed by UDP-N-acetyl-D-glucosamine/UDP-N-acetyl-D-galactosamine dehydrogenase: tviB (EHN06_13635), tviB (EHN06_13755).
2) UDP-N-acetyl-2-amino-2-deoxy-D-glucuronate <=> UDP-N-acetyl-D-galactosaminuronic acid (R08706, EC 5.1.3.45). Catalysed by UDP-N-acetylglucosamine/UDP-N-acetyl-alpha-D-glucosaminouronate 4-epimerase: tviC (EHN06_13760).
3) From the substrate of step 1: UDP-N-acetyl-alpha-D-glucosamine <=> UDP-N-acetyl-D-galactosamine (R00418, EC 5.1.3.7). Catalysed by UDP-N-acetylglucosamine/UDP-N-acetyl-alpha-D-glucosaminouronate 4-epimerase: tviC.
4) UDP-N-acetyl-D-galactosamine <=> UDP-N-acetyl-D-galactosaminuronic acid. UDP-N-acetyl-D-galactosamine + 2 NAD+ + H2O <=> UDP-N-acetyl-D-galactosaminuronic acid + 2 NADH + 2 H+ (R06894, EC 1.1.1.-). Catalysed by UDP-N-acetyl-D-glucosamine/UDP-N-acetyl-D-galactosamine dehydrogenase: tviB.

Reaction sequence 47:
1) 1,6-Anhydro-N-acetyl-beta-muramate <=> N-Acetylmuramic acid 6-phosphate. ATP + 1,6-Anhydro-N-acetyl-beta-muramate + H2O <=> ADP + N-Acetylmuramic acid 6-phosphate (R12755, EC 2.7.1.170). Catalysed by anhydro-N-acetylmuramic acid kinase: EHN06_03815.
2) N-Acetylmuramic acid 6-phosphate <=> N-Acetylmuramate. N-Acetylmuramic acid 6-phosphate + H2O <=> N-Acetylmuramate + Orthophosphate (R11785, EC 3.1.3.105). Catalysed by N-acetyl-D-muramate 6-phosphate phosphatase: EHN06_07775.
3) N-Acetylmuramate <=> N-Acetylmuramic acid alpha-1-phosphate. N-Acetylmuramate + ATP <=> N-Acetylmuramic acid alpha-1-phosphate + ADP (R11024, EC 2.7.1.221). Catalysed by N-acetylmuramate 1-kinase: EHN06_18065.
4) N-Acetylmuramic acid alpha-1-phosphate <=> UDP-N-acetylmuramate. N-Acetylmuramic acid alpha-1-phosphate + UTP <=> UDP-N-acetylmuramate + Diphosphate (R11025, EC 2.7.7.99). Catalysed by N-acetyl-alpha-D-muramate 1-phosphate uridylyltransferase: EHN06_18070.

Reaction sequence 48:
1) 3-Phospho-D-glycerate <=> 3-Phosphonooxypyruvate. 3-Phospho-D-glycerate + NAD+ <=> 3-Phosphonooxypyruvate + NADH + H+ (R01513, EC 1.1.1.95). Catalysed by D-3-phosphoglycerate dehydrogenase / 2-oxoglutarate reductase: EHN06_14665.
2) 3-Phosphonooxypyruvate <=> O-Phospho-L-serine. O-Phospho-L-serine + 2-Oxoglutarate <=> 3-Phosphonooxypyruvate + L-Glutamate (R04173, EC 2.6.1.52). Catalysed by phosphoserine aminotransferase: serC (EHN06_08420), serC (EHN06_16390).
3) O-Phospho-L-serine <=> L-Serine. O-Phospho-L-serine + H2O <=> L-Serine + Orthophosphate (R00582, EC 3.1.3.3). Catalysed by phosphoserine phosphatase: serB (EHN06_14505); phosphoserine / homoserine phosphotransferase: thrH.

Reaction sequence 49:
1) L-Glutamate <=> L-Glutamyl 5-phosphate. ATP + L-Glutamate <=> ADP + L-Glutamyl 5-phosphate (R00239, EC 2.7.2.11). Catalysed by glutamate 5-kinase: EHN06_04565.
2) L-Glutamyl 5-phosphate <=> L-Glutamate 5-semialdehyde. L-Glutamate 5-semialdehyde + Orthophosphate + NADP+ <=> L-Glutamyl 5-phosphate + NADPH + H+ (R03313, EC 1.2.1.41). Catalysed by glutamate-5-semialdehyde dehydrogenase: EHN06_05080.
3) L-Glutamate 5-semialdehyde <=> (S)-1-Pyrroline-5-carboxylate. L-Glutamate 5-semialdehyde <=> (S)-1-Pyrroline-5-carboxylate + H2O (R03314). Non-enzymatic.
4) (S)-1-Pyrroline-5-carboxylate <=> L-Proline. L-Proline + NADP+ <=> (S)-1-Pyrroline-5-carboxylate + NADPH + H+ (R01251, EC 1.5.1.2). Catalysed by pyrroline-5-carboxylate reductase: EHN06_03480.

Reaction sequence 50:
1) alpha-D-Glucose <=> alpha-D-Glucose 6-phosphate. Reaction R01786 (EHN06_12280), as in step 1 of reaction sequence 9.
2) alpha-D-Glucose 6-phosphate <=> D-Glucose 1-phosphate. D-Glucose 1-phosphate <=> alpha-D-Glucose 6-phosphate (R00959, EC 5.4.2.2). Catalysed by phosphomannomutase / phosphoglucomutase: EHN06_18265.
3) D-Glucose 1-phosphate <=> UDP-glucose. UTP + D-Glucose 1-phosphate <=> Diphosphate + UDP-glucose (R00289, EC 2.7.7.9). Catalysed by UTP--glucose-1-phosphate uridylyltransferase: galU (EHN06_11635).

Reaction sequence 51:
1) Choline <=> Betaine aldehyde. Choline + Acceptor <=> Betaine aldehyde + Reduced acceptor (R01025, EC 1.1.99.1). Catalysed by choline dehydrogenase: betA (EHN06_19880).
2) Betaine aldehyde <=> Betaine. Betaine aldehyde + NAD+ + H2O <=> Betaine + NADH + 2 H+ (R02565, EC 1.2.1.8). Catalysed by betaine-aldehyde dehydrogenase: EHN06_19885. Alternatively: Betaine aldehyde + NADP+ + H2O <=> Betaine + NADPH + 2 H+ (R02566, EC 1.2.1.8). Catalysed by betaine-aldehyde dehydrogenase: EHN06_19885.

Reaction sequence 52:
1) Nitrate <=> Nitrite. Nitrite + Acceptor + H2O <=> Nitrate + Reduced acceptor (R00798, EC 1.7.99.-). Catalysed by nitrate reductase / nitrite oxidoreductase, alpha subunit: EHN06_16345; nitrate reductase / nitrite oxidoreductase, beta subunit: narH (EHN06_16340); assimilatory nitrate reductase catalytic subunit: EHN06_01195; nitrate reductase gamma subunit: narI (EHN06_16330). Alternatively: Nitrate + Hydroquinone <=> Nitrite + Quinone + H2O (R09497, EC 1.7.5.1). Catalysed by nitrate reductase / nitrite oxidoreductase, alpha subunit: EHN06_16345; nitrate reductase / nitrite oxidoreductase, beta subunit: narH; nitrate reductase gamma subunit: narI.
2) Nitrite <=> Ammonia. Ammonia + 3 NAD+ + 2 H2O <=> Nitrite + 3 NADH + 3 H+ (R00787, EC 1.7.1.15, 1.7.1.4). Catalysed by nitrite reductase (NADH) large subunit: EHN06_01160; nitrite reductase (NADH) small subunit: nirD (EHN06_01155); nitrite reductase [NAD(P)H] large subunit: EHN06_01165.

Reaction sequence 53:
1) Phosphatidate <=> CDP-diacylglycerol. CTP + Phosphatidate <=> Diphosphate + CDP-diacylglycerol (R01799, EC 2.7.7.41). Catalysed by phosphatidate cytidylyltransferase: EHN06_07480.
2) CDP-diacylglycerol <=> Phosphatidylserine. CDP-diacylglycerol + L-Serine <=> CMP + Phosphatidylserine (R01800, EC 2.7.8.8). Catalysed by CDP-diacylglycerol---serine O-phosphatidyltransferase: pssA (EHN06_04730).
3) Phosphatidylserine <=> Phosphatidylethanolamine. Phosphatidylserine <=> Phosphatidylethanolamine + CO2 (R02055, EC 4.1.1.65). Catalysed by phosphatidylserine decarboxylase: psd (EHN06_14455).

Reaction sequence 54:
1) Carbamoyl phosphate + L-Ornithine <=> L-Citrulline. Carbamoyl phosphate + L-Ornithine <=> Orthophosphate + L-Citrulline (R01398, EC 2.1.3.3). Catalysed by ornithine carbamoyltransferase: argF (EHN06_05555).
2) L-Citrulline + L-Aspartate <=> N-(L-Arginino)succinate. ATP + L-Citrulline + L-Aspartate <=> AMP + Diphosphate + N-(L-Arginino)succinate (R01954, EC 6.3.4.5). Catalysed by argininosuccinate synthase: EHN06_13540.
3) N-(L-Arginino)succinate <=> L-Arginine + Fumarate. N-(L-Arginino)succinate <=> Fumarate + L-Arginine (R01086, EC 4.3.2.1). Catalysed by argininosuccinate lyase: argH (EHN06_03275).

Reaction sequence 55:
1) UDP-N-acetyl-alpha-D-glucosamine <=> UDP-2-acetamido-4-dehydro-2,6-dideoxyglucose. UDP-N-acetyl-alpha-D-glucosamine <=> UDP-2-acetamido-4-dehydro-2,6-dideoxyglucose + H2O (R10266, EC 4.2.1.135). Catalysed by UDP-N-acetylglucosamine 4,6-dehydratase: EHN06_13710.
2) UDP-2-acetamido-4-dehydro-2,6-dideoxyglucose <=> UDP-2-acetamido-2,6-dideoxy-alpha-D-glucose. UDP-2-acetamido-4-dehydro-2,6-dideoxyglucose + NADPH + H+ <=> UDP-2-acetamido-2,6-dideoxy-alpha-D-glucose + NADP+ (R12556, EC 1.1.1.426). Catalysed by UDP-N-acetyl-alpha-D-quinovosamine dehydrogenase: EHN06_13645. Alternatively: UDP-2-acetamido-4-dehydro-2,6-dideoxyglucose + NADH + H+ <=> UDP-2-acetamido-2,6-dideoxy-alpha-D-glucose + NAD+ (R12760, EC 1.1.1.426). Catalysed by UDP-N-acetyl-alpha-D-quinovosamine dehydrogenase: EHN06_13645.

Reaction sequence 56:
1) D-Fructose 6-phosphate <=> D-Mannose 6-phosphate. D-Mannose 6-phosphate <=> D-Fructose 6-phosphate (R00772, EC 5.3.1.8). Catalysed by mannose-1-phosphate guanylyltransferase / mannose-6-phosphate isomerase: EHN06_07400.
2) D-Mannose 6-phosphate <=> D-Mannose 1-phosphate (R01818, EC 5.4.2.8). Catalysed by phosphomannomutase: EHN06_03100; phosphomannomutase / phosphoglucomutase: EHN06_18265.
3) D-Mannose 1-phosphate <=> GDP-mannose. GTP + D-Mannose 1-phosphate <=> Diphosphate + GDP-mannose (R00885, EC 2.7.7.13). Catalysed by mannose-1-phosphate guanylyltransferase: EHN06_13745; mannose-1-phosphate guanylyltransferase / mannose-6-phosphate isomerase: EHN06_07400.

Reaction sequence 57:
1) L-Serine <=> O-Acetyl-L-serine. L-Serine + Acetyl-CoA <=> O-Acetyl-L-serine + CoA (R00586, EC 2.3.1.30). Catalysed by serine O-acetyltransferase: cysE (EHN06_09205).
2) O-Acetyl-L-serine + Hydrogen sulfide <=> L-Cysteine. O-Acetyl-L-serine + Hydrogen sulfide <=> L-Cysteine + Acetate (R00897, EC 2.5.1.47). Catalysed by cysteine synthase: cysK (EHN06_18870).

Reaction sequence 58:
1) L-Glutamate <=> gamma-L-Glutamyl-L-cysteine. ATP + L-Glutamate + L-Cysteine <=> ADP + Orthophosphate + gamma-L-Glutamyl-L-cysteine (R00894, EC 6.3.2.2). Catalysed by glutamate---cysteine ligase: EHN06_03145.
2) gamma-L-Glutamyl-L-cysteine <=> Glutathione. ATP + gamma-L-Glutamyl-L-cysteine + Glycine <=> ADP + Orthophosphate + Glutathione (R00497, EC 6.3.2.3). Catalysed by glutathione synthase: EHN06_19355.

Reaction sequence 59:
1) Benzene <=> Phenol. Benzene + Oxygen + NADH + H+ <=> Phenol + NAD+ + H2O (R10042, EC 1.14.13.244). Catalysed by phenol/toluene 2-monooxygenase (NADH) P3/A3: EHN06_02410; phenol/toluene 2-monooxygenase (NADH) P1/A1: EHN06_02400; phenol/toluene 2-monooxygenase (NADH) P2/A2: EHN06_02405; phenol/toluene 2-monooxygenase (NADH) P4/A4: EHN06_02415; phenol/toluene 2-monooxygenase (NADH) P5/A5: EHN06_02420; phenol/toluene 2-monooxygenase (NADH) P0/A0: EHN06_02395.
2) Phenol <=> Catechol. Phenol + Oxygen + NADH + H+ <=> Catechol + NAD+ + H2O (R10043, EC 1.14.13.244). Catalysed by phenol/toluene 2-monooxygenase (NADH) P3/A3: EHN06_02410; phenol/toluene 2-monooxygenase (NADH) P1/A1: EHN06_02400; phenol/toluene 2-monooxygenase (NADH) P2/A2: EHN06_02405; phenol/toluene 2-monooxygenase (NADH) P4/A4: EHN06_02415; phenol/toluene 2-monooxygenase (NADH) P5/A5: EHN06_02420; phenol/toluene 2-monooxygenase (NADH) P0/A0: EHN06_02395.

Reaction sequence 60:
1) Acetyl-CoA <=> Acetyl phosphate. Acetyl-CoA + Orthophosphate <=> CoA + Acetyl phosphate (R00230, EC 2.3.1.8). Catalysed by phosphate acetyltransferase: EHN06_09265.
2) Acetyl phosphate <=> Acetate. ATP + Acetate <=> ADP + Acetyl phosphate (R00315, EC 2.7.2.1). Catalysed by acetate kinase: EHN06_09270.

Reaction sequence 61:
1) Starch <=> D-Glucose 1-phosphate. Starch + Orthophosphate <=> Amylose + D-Glucose 1-phosphate (R02111, EC 2.4.1.1). Catalysed by glycogen phosphorylase: glgP (EHN06_07065); 4-alpha-glucanotransferase: malQ (EHN06_07025); pullulanase: pulA (EHN06_12515).
2) D-Glucose 1-phosphate <=> D-Glucose 6-phosphate (R08639, EC 5.4.2.2). Catalysed by phosphomannomutase / phosphoglucomutase: EHN06_18265.

Reaction sequence 62:
1) L-Proline <=> (S)-1-Pyrroline-5-carboxylate. L-Proline + Quinone <=> (S)-1-Pyrroline-5-carboxylate + Hydroquinone (R01253, EC 1.5.5.2). Catalysed by RHH-type transcriptional regulator, proline utilization regulon repressor / proline dehydrogenase / delta 1-pyrroline-5-carboxylate dehydrogenase: putA (EHN06_12700), putA (EHN06_15175).
2) (S)-1-Pyrroline-5-carboxylate <=> L-Glutamate 5-semialdehyde. L-Glutamate 5-semialdehyde <=> (S)-1-Pyrroline-5-carboxylate + H2O (R03314). Non-enzymatic.
3) L-Glutamate 5-semialdehyde <=> L-Glutamate. L-Glutamate 5-semialdehyde + NADP+ + H2O <=> L-Glutamate + NADPH + H+ (R13148, EC 1.2.1.88). Catalysed by RHH-type transcriptional regulator, proline utilization regulon repressor / proline dehydrogenase / delta 1-pyrroline-5-carboxylate dehydrogenase: putA.

Reaction sequence 63:
1) GDP-mannose <=> GDP-4-dehydro-6-deoxy-D-mannose. GDP-mannose <=> GDP-4-dehydro-6-deoxy-D-mannose + H2O (R00888, EC 4.2.1.47). Catalysed by GDPmannose 4,6-dehydratase: gmd (EHN06_13680).
2) GDP-4-dehydro-6-deoxy-D-mannose <=> GDP-L-fucose. GDP-L-fucose + NADP+ <=> GDP-4-dehydro-6-deoxy-D-mannose + NADPH + H+ (R05692, EC 1.1.1.271). Catalysed by GDP-L-fucose synthase: EHN06_13675.

Reaction sequence 64:
1) UDP-glucose <=> UDP-glucuronate. UDP-glucose + H2O + 2 NAD+ <=> UDP-glucuronate + 2 NADH + 2 H+ (R00286, EC 1.1.1.22). Catalysed by UDPglucose 6-dehydrogenase: EHN06_11795.
2) UDP-glucuronate <=> UDP-D-galacturonate (R01385, EC 5.1.3.6). Catalysed by UDP-glucuronate 4-epimerase: EHN06_11660.

Reaction sequence 65 (genes listed for only part of it):
1) S,S-Dimethyl-beta-propiothetin <=> Dimethyl sulfide + 3-Hydroxypropanoate. Reaction R13452. No gene is listed for this step.
2) 3-Hydroxypropanoate <=> 3-Oxopropanoate. Reaction R13457. No gene is listed for this step.
3) 3-Oxopropanoate <=> Acetyl-CoA. 3-Oxopropanoate + CoA + NAD+ <=> Acetyl-CoA + CO2 + NADH + H+ (R00705, EC 1.2.1.18, 1.2.1.27). Catalysed by malonate-semialdehyde dehydrogenase (acetylating) / methylmalonate-semialdehyde dehydrogenase: EHN06_02745, EHN06_06405. Alternatively: 3-Oxopropanoate + CoA + NADP+ <=> Acetyl-CoA + CO2 + NADPH + H+ (R00706, EC 1.2.1.18). Catalysed by malonate-semialdehyde dehydrogenase (acetylating) / methylmalonate-semialdehyde dehydrogenase: EHN06_02745, EHN06_06405.

Reaction sequence 66:
1) UDP-N-acetyl-alpha-D-glucosamine <=> UDP-N-acetyl-D-mannosamine (R00420, EC 5.1.3.14). Catalysed by UDP-N-acetylglucosamine 2-epimerase (non-hydrolysing): EHN06_13705.
2) UDP-N-acetyl-D-mannosamine <=> UDP-N-acetyl-D-mannosaminouronate. UDP-N-acetyl-D-mannosamine + 2 NAD+ + H2O <=> UDP-N-acetyl-D-mannosaminouronate + 2 NADH + 2 H+ (R03317, EC 1.1.1.336). Catalysed by UDP-N-acetyl-D-mannosaminuronic acid dehydrogenase: EHN06_13700.

Reaction sequence 67 (genes listed for only part of it):
1) CO2 + D-Ribulose 1,5-bisphosphate <=> 3-Phospho-D-glycerate. Reaction R00024. No gene is listed for this step.
2) 3-Phospho-D-glycerate <=> 3-Phospho-D-glyceroyl phosphate. Reaction R01512 (EHN06_16105), as in step 7 of reaction sequence 9.
3) 3-Phospho-D-glyceroyl phosphate <=> D-Glyceraldehyde 3-phosphate. Reaction R01061 (gap, EHN06_12970), as in step 6 of reaction sequence 9.
4) D-Glyceraldehyde 3-phosphate <=> Glycerone phosphate. Reaction R01015 (EHN06_17175), as in step 5 of reaction sequence 9.
5) D-Glyceraldehyde 3-phosphate + Glycerone phosphate <=> D-Fructose 1,6-bisphosphate. Reaction R01068 (EHN06_08610, EHN06_16100), as in step 4 of reaction sequence 9.
6) D-Fructose 1,6-bisphosphate <=> D-Fructose 6-phosphate. Reaction R00762. No gene is listed for this step.
7) D-Fructose 6-phosphate + D-Glyceraldehyde 3-phosphate <=> D-Erythrose 4-phosphate + D-Xylulose 5-phosphate. Reaction R01067 (tkt), as in step 1 of reaction sequence 31.
8) D-Erythrose 4-phosphate + Glycerone phosphate <=> Sedoheptulose 1,7-bisphosphate. Sedoheptulose 1,7-bisphosphate <=> Glycerone phosphate + D-Erythrose 4-phosphate (R01829, EC 4.1.2.13). Catalysed by fructose-bisphosphate aldolase, class I: EHN06_08610; fructose-bisphosphate aldolase, class II: EHN06_16100.
9) From the product of step 7: D-Erythrose 4-phosphate + D-Fructose 6-phosphate <=> Sedoheptulose 7-phosphate + D-Glyceraldehyde 3-phosphate. Reaction R08575 (tal), as in step 2 of reaction sequence 31.
10) From the product of step 8: Sedoheptulose 1,7-bisphosphate <=> Sedoheptulose 7-phosphate. Reaction R01845. No gene is listed for this step.
11) Sedoheptulose 7-phosphate + D-Glyceraldehyde 3-phosphate <=> D-Ribose 5-phosphate + D-Xylulose 5-phosphate. Reaction R01641 (tkt), as in step 3 of reaction sequence 31.
12) D-Ribose 5-phosphate <=> D-Ribulose 5-phosphate. Reaction R01056 (rpiA), as in step 5 of reaction sequence 31.
13) From the product of step 11: D-Xylulose 5-phosphate <=> D-Ribulose 5-phosphate. Reaction R01529 (EHN06_18085), as in step 4 of reaction sequence 31.
14) D-Ribulose 5-phosphate <=> D-Ribulose 1,5-bisphosphate. ATP + D-Ribulose 5-phosphate <=> ADP + D-Ribulose 1,5-bisphosphate (R01523, EC 2.7.1.19). Catalysed by phosphoribulokinase: EHN06_18230.

Reaction sequence 68 (genes listed for only part of it):
1) beta-D-Glucose 6-phosphate <=> D-Glucono-1,5-lactone 6-phosphate. Reaction R02736 (zwf), as in step 1 of reaction sequence 39. Alternatively: beta-D-Glucose 6-phosphate + NAD+ <=> D-Glucono-1,5-lactone 6-phosphate + NADH + H+ (R10907, EC 1.1.1.363). Catalysed by glucose-6-phosphate 1-dehydrogenase: zwf.
2) D-Glucono-1,5-lactone 6-phosphate <=> 6-Phospho-D-gluconate. Reaction R02035 (pgl), as in step 2 of reaction sequence 39.
3) 6-Phospho-D-gluconate <=> D-Ribulose 5-phosphate. Reaction R01528 or R10221. No gene is listed for this step.
4) D-Ribulose 5-phosphate <=> D-Xylulose 5-phosphate. Reaction R01529 (EHN06_18085), as in step 4 of reaction sequence 31.
5) From the product of step 3: D-Ribulose 5-phosphate <=> D-Ribose 5-phosphate. Reaction R01056 (rpiA), as in step 5 of reaction sequence 31.
6) D-Ribose 5-phosphate + D-Xylulose 5-phosphate <=> Sedoheptulose 7-phosphate + D-Glyceraldehyde 3-phosphate. Reaction R01641 (tkt), as in step 3 of reaction sequence 31.
7) Sedoheptulose 7-phosphate + D-Glyceraldehyde 3-phosphate <=> D-Erythrose 4-phosphate + D-Fructose 6-phosphate. Reaction R08575 (tal), as in step 2 of reaction sequence 31.
8) D-Erythrose 4-phosphate + D-Xylulose 5-phosphate <=> D-Fructose 6-phosphate + D-Glyceraldehyde 3-phosphate. Reaction R01067 (tkt), as in step 1 of reaction sequence 31.
9) D-Fructose 6-phosphate <=> alpha-D-Glucose 6-phosphate. Reaction R13199 (EHN06_03660), as in step 2 of reaction sequence 9.
10) alpha-D-Glucose 6-phosphate <=> beta-D-Glucose 6-phosphate (R02739, EC 5.1.3.15, 5.3.1.9). Catalysed by glucose-6-phosphate 1-epimerase: EHN06_11370; glucose-6-phosphate isomerase: EHN06_03660.

Reaction sequence 69 (genes listed for only part of it):
1) Acetyl-CoA <=> Pyruvate. Reaction R01196 or R10866. No gene is listed for this step.
2) Pyruvate <=> Phosphoenolpyruvate. ATP + Pyruvate + H2O <=> AMP + Phosphoenolpyruvate + Orthophosphate (R00199, EC 2.7.9.2). Catalysed by pyruvate, water dikinase: EHN06_12815.
3) Phosphoenolpyruvate <=> Oxaloacetate. Orthophosphate + Oxaloacetate <=> H2O + Phosphoenolpyruvate + CO2 (R00345, EC 4.1.1.31). Catalysed by phosphoenolpyruvate carboxylase: EHN06_05780.
* Alternative to steps 2-3: Pyruvate <=> Oxaloacetate. ATP + Pyruvate + HCO3- <=> ADP + Orthophosphate + Oxaloacetate (R00344, EC 6.4.1.1). Catalysed by pyruvate carboxylase subunit A: EHN06_17300; pyruvate carboxylase subunit B: oadA (EHN06_17305).
4) Oxaloacetate <=> (S)-Malate. Reaction R00342 (EHN06_15205), as in step 10 of reaction sequence 4.
5) (S)-Malate <=> Fumarate. Reaction R01082 (EHN06_07305, EHN06_17380), as in step 9 of reaction sequence 4.
6) Fumarate <=> Succinate. Reaction R02164 (EHN06_09380, EHN06_09385, sdhC, sdhD), as in step 8 of reaction sequence 4.
7) Succinate <=> Succinyl-CoA. Reaction R00405 (sucD, EHN06_09405), as in step 7 of reaction sequence 4.
8) Succinyl-CoA <=> 2-Oxoglutarate. Reaction R01197. No gene is listed for this step.
9) 2-Oxoglutarate <=> Isocitrate. Reaction R00267 (EHN06_00550), as in step 3 of reaction sequence 4.
10) Isocitrate <=> cis-Aconitate. Reaction R01900 (EHN06_12690, acnA), as in step 2 of reaction sequence 4.
11) cis-Aconitate <=> Citrate. Reaction R01325 (EHN06_12690, acnA), as in step 2 of reaction sequence 4.
12) Citrate <=> (3S)-Citryl-CoA. Reaction R01322. No gene is listed for this step.
13) (3S)-Citryl-CoA <=> Oxaloacetate + Acetyl-CoA. Reaction R00354. No gene is listed for this step.

Reaction sequence 70 (genes listed for only part of it):
1) L-Aspartate <=> 4-Phospho-L-aspartate. Reaction R00480 (EHN06_01070, EHN06_08295), as in step 1 of reaction sequence 10.
2) 4-Phospho-L-aspartate <=> L-Aspartate 4-semialdehyde. Reaction R02291 (asd), as in step 2 of reaction sequence 10.
3) L-Aspartate 4-semialdehyde <=> L-Homoserine. Reaction R01773 (EHN06_05625), as in step 3 of reaction sequence 25. Alternatively: Reaction R01775 (EHN06_05625), as in step 3 of reaction sequence 25.
4) L-Homoserine <=> O-Succinyl-L-homoserine. Succinyl-CoA + L-Homoserine <=> CoA + O-Succinyl-L-homoserine (R01777, EC 2.3.1.46). Catalysed by homoserine O-acetyltransferase/O-succinyltransferase: EHN06_03465.
5) O-Succinyl-L-homoserine <=> L-Cystathionine. Reaction R03260. No gene is listed for this step.
6) From the product of step 3: L-Homoserine <=> O-Phospho-L-homoserine. Reaction R01771 (thrH), as in step 4 of reaction sequence 25.
7) O-Phospho-L-homoserine <=> L-Cystathionine. Reaction R13363. No gene is listed for this step.
8) L-Cystathionine <=> L-Homocysteine. L-Cystathionine + H2O <=> L-Homocysteine + Ammonia + Pyruvate (R01286, EC 4.4.1.13). Catalysed by cysteine-S-conjugate beta-lyase: EHN06_19590.
9) L-Homocysteine <=> L-Methionine. 5-Methyltetrahydrofolate + L-Homocysteine <=> Tetrahydrofolate + L-Methionine (R00946, EC 2.1.1.13). Catalysed by 5-methyltetrahydrofolate--homocysteine methyltransferase: EHN06_10915. Alternatively: 5-Methyltetrahydropteroyltri-L-glutamate + L-Homocysteine <=> Tetrahydropteroyltri-L-glutamate + L-Methionine (R04405, EC 2.1.1.14). Catalysed by 5-methyltetrahydropteroyltriglutamate--homocysteine methyltransferase: EHN06_04325.

Reaction sequence 71:
1) GTP <=> 2,5-Diamino-6-(5-phospho-D-ribosylamino)pyrimidin-4(3H)-one. GTP + 4 H2O <=> Formate + 2,5-Diamino-6-(5-phospho-D-ribosylamino)pyrimidin-4(3H)-one + 2 Orthophosphate (R00425, EC 3.5.4.25). Catalysed by GTP cyclohydrolase II: ribA (EHN06_04970); 3,4-dihydroxy 2-butanone 4-phosphate synthase / GTP cyclohydrolase II: ribB (EHN06_04495).
2) 2,5-Diamino-6-(5-phospho-D-ribosylamino)pyrimidin-4(3H)-one <=> 5-Amino-6-(5'-phosphoribosylamino)uracil. 2,5-Diamino-6-(5-phospho-D-ribosylamino)pyrimidin-4(3H)-one + H2O <=> 5-Amino-6-(5'-phosphoribosylamino)uracil + Ammonia (R03459, EC 3.5.4.26). Catalysed by diaminohydroxyphosphoribosylaminopyrimidine deaminase / 5-amino-6-(5-phosphoribosylamino)uracil reductase: ribD (EHN06_04490).

This pathway is Metabolic pathways - Marinobacter sp. NP-4(2019).
KEGG pathway manp01100
